Fatty acid biosynthesis - Halomonas sp. H5
KEGG pathway hphz00061
Organism: Halomonas sp. H5 (Prokaryotes > Bacteria > other Gammaproteobacteria > Halomonas)
The steps and any description are KEGG's general ones. This genome's genes are matched to them by orthology.
Only part of this genome's gene assignments is listed here.
Class: Metabolism > Lipid metabolism

Reactions:
  Acetyl-[acyl-carrier protein] + Malonyl-[acyl-carrier protein] => Acetoacetyl-[acp]. Acetyl-[acyl-carrier protein] + Malonyl-[acyl-carrier protein] <=> Acetoacetyl-[acp] + CO2 + Acyl-carrier protein (R04355, EC 2.3.1.179, 2.3.1.41). Catalysed by 3-oxoacyl-[acyl-carrier-protein] synthase I: fabB (ACQ1W9_18110); 3-oxoacyl-[acyl-carrier-protein] synthase II: fabF (ACQ1W9_11685), fabF (ACQ1W9_12370).
  (3R)-3-Hydroxybutanoyl-[acyl-carrier protein] <=> But-2-enoyl-[acyl-carrier protein]. (3R)-3-Hydroxybutanoyl-[acyl-carrier protein] <=> But-2-enoyl-[acyl-carrier protein] + H2O (R04428, EC 4.2.1.59). Catalysed by 3-hydroxyacyl-[acyl-carrier protein] dehydratase / trans-2-decenoyl-[acyl-carrier protein] isomerase: fabA (ACQ1W9_18105).
  But-2-enoyl-[acyl-carrier protein] <=> Butyryl-[acp]. Butyryl-[acp] + NAD+ <=> But-2-enoyl-[acyl-carrier protein] + NADH + H+ (R04429, EC 1.3.1.9). Catalysed by enoyl-[acyl-carrier protein] reductase / trans-2-enoyl-CoA reductase (NAD+): fabV (ACQ1W9_03555).
  Butyryl-[acp] + Malonyl-[acyl-carrier protein] => 3-Oxohexanoyl-[acp]. Butyryl-[acp] + Malonyl-[acyl-carrier protein] <=> 3-Oxohexanoyl-[acp] + CO2 + Acyl-carrier protein (R04952, EC 2.3.1.179, 2.3.1.41). Catalysed by 3-oxoacyl-[acyl-carrier-protein] synthase I: fabB; 3-oxoacyl-[acyl-carrier-protein] synthase II: fabF.
  (3R)-3-Hydroxyhexanoyl-[acyl-carrier protein] <=> trans-Hex-2-enoyl-[acp]. (3R)-3-Hydroxyhexanoyl-[acyl-carrier protein] <=> trans-Hex-2-enoyl-[acp] + H2O (R04954, EC 4.2.1.59). Catalysed by 3-hydroxyacyl-[acyl-carrier protein] dehydratase / trans-2-decenoyl-[acyl-carrier protein] isomerase: fabA.
  trans-Hex-2-enoyl-[acp] <=> Hexanoyl-[acp]. Hexanoyl-[acp] + NAD+ <=> trans-Hex-2-enoyl-[acp] + NADH + H+ (R04955, EC 1.3.1.9). Catalysed by enoyl-[acyl-carrier protein] reductase / trans-2-enoyl-CoA reductase (NAD+): fabV.
  Hexanoyl-[acp] + Malonyl-[acyl-carrier protein] => 3-Oxooctanoyl-[acp]. Hexanoyl-[acp] + Malonyl-[acyl-carrier protein] <=> 3-Oxooctanoyl-[acp] + CO2 + Acyl-carrier protein (R04957, EC 2.3.1.179, 2.3.1.41). Catalysed by 3-oxoacyl-[acyl-carrier-protein] synthase I: fabB; 3-oxoacyl-[acyl-carrier-protein] synthase II: fabF.
  (3R)-3-Hydroxyoctanoyl-[acyl-carrier protein] <=> trans-Oct-2-enoyl-[acp]. (3R)-3-Hydroxyoctanoyl-[acyl-carrier protein] <=> trans-Oct-2-enoyl-[acp] + H2O (R04537, EC 4.2.1.59). Catalysed by 3-hydroxyacyl-[acyl-carrier protein] dehydratase / trans-2-decenoyl-[acyl-carrier protein] isomerase: fabA.
  trans-Oct-2-enoyl-[acp] <=> Octanoyl-[acp]. Octanoyl-[acp] + NAD+ <=> trans-Oct-2-enoyl-[acp] + NADH + H+ (R04958, EC 1.3.1.9). Catalysed by enoyl-[acyl-carrier protein] reductase / trans-2-enoyl-CoA reductase (NAD+): fabV.
  Octanoyl-[acp] + Malonyl-[acyl-carrier protein] => 3-Oxodecanoyl-[acp]. Octanoyl-[acp] + Malonyl-[acyl-carrier protein] <=> 3-Oxodecanoyl-[acp] + CO2 + Acyl-carrier protein (R04960, EC 2.3.1.179, 2.3.1.41). Catalysed by 3-oxoacyl-[acyl-carrier-protein] synthase I: fabB; 3-oxoacyl-[acyl-carrier-protein] synthase II: fabF.
  (3R)-3-Hydroxydecanoyl-[acyl-carrier protein] <=> trans-Dec-2-enoyl-[acp]. (3R)-3-Hydroxydecanoyl-[acyl-carrier protein] <=> trans-Dec-2-enoyl-[acp] + H2O (R04535, EC 4.2.1.59). Catalysed by 3-hydroxyacyl-[acyl-carrier protein] dehydratase / trans-2-decenoyl-[acyl-carrier protein] isomerase: fabA.
  trans-Dec-2-enoyl-[acp] <=> Decanoyl-[acp]. Decanoyl-[acp] + NAD+ <=> trans-Dec-2-enoyl-[acp] + NADH + H+ (R04961, EC 1.3.1.9). Catalysed by enoyl-[acyl-carrier protein] reductase / trans-2-enoyl-CoA reductase (NAD+): fabV.
  Decanoyl-[acp] + Malonyl-[acyl-carrier protein] => 3-Oxododecanoyl-[acp]. Decanoyl-[acp] + Malonyl-[acyl-carrier protein] <=> 3-Oxododecanoyl-[acp] + CO2 + Acyl-carrier protein (R04963, EC 2.3.1.179, 2.3.1.41). Catalysed by 3-oxoacyl-[acyl-carrier-protein] synthase I: fabB; 3-oxoacyl-[acyl-carrier-protein] synthase II: fabF.
  (3R)-3-Hydroxydodecanoyl-[acyl-carrier protein] <=> trans-Dodec-2-enoyl-[acp]. (3R)-3-Hydroxydodecanoyl-[acyl-carrier protein] <=> trans-Dodec-2-enoyl-[acp] + H2O (R04965, EC 4.2.1.59). Catalysed by 3-hydroxyacyl-[acyl-carrier protein] dehydratase / trans-2-decenoyl-[acyl-carrier protein] isomerase: fabA.
  trans-Dodec-2-enoyl-[acp] <=> Dodecanoyl-[acyl-carrier protein]. Dodecanoyl-[acyl-carrier protein] + NAD+ <=> trans-Dodec-2-enoyl-[acp] + NADH + H+ (R04724, EC 1.3.1.9). Catalysed by enoyl-[acyl-carrier protein] reductase / trans-2-enoyl-CoA reductase (NAD+): fabV.
  Dodecanoyl-[acyl-carrier protein] + Malonyl-[acyl-carrier protein] => 3-Oxotetradecanoyl-[acp]. Dodecanoyl-[acyl-carrier protein] + Malonyl-[acyl-carrier protein] <=> 3-Oxotetradecanoyl-[acp] + CO2 + Acyl-carrier protein (R04726, EC 2.3.1.179, 2.3.1.41). Catalysed by 3-oxoacyl-[acyl-carrier-protein] synthase I: fabB; 3-oxoacyl-[acyl-carrier-protein] synthase II: fabF.
  (3R)-3-Hydroxytetradecanoyl-[acyl-carrier protein] <=> trans-Tetradec-2-enoyl-[acp]. (3R)-3-Hydroxytetradecanoyl-[acyl-carrier protein] <=> trans-Tetradec-2-enoyl-[acp] + H2O (R04568, EC 4.2.1.59). Catalysed by 3-hydroxyacyl-[acyl-carrier protein] dehydratase / trans-2-decenoyl-[acyl-carrier protein] isomerase: fabA.
  trans-Tetradec-2-enoyl-[acp] <=> Tetradecanoyl-[acp]. Tetradecanoyl-[acp] + NAD+ <=> trans-Tetradec-2-enoyl-[acp] + NADH + H+ (R04966, EC 1.3.1.9). Catalysed by enoyl-[acyl-carrier protein] reductase / trans-2-enoyl-CoA reductase (NAD+): fabV.
  Tetradecanoyl-[acp] + Malonyl-[acyl-carrier protein] => 3-Oxohexadecanoyl-[acp]. Tetradecanoyl-[acp] + Malonyl-[acyl-carrier protein] <=> 3-Oxohexadecanoyl-[acp] + CO2 + Acyl-carrier protein (R04968, EC 2.3.1.179, 2.3.1.41). Catalysed by 3-oxoacyl-[acyl-carrier-protein] synthase I: fabB; 3-oxoacyl-[acyl-carrier-protein] synthase II: fabF.
  (3R)-3-Hydroxypalmitoyl-[acyl-carrier protein] <=> trans-Hexadec-2-enoyl-[acp]. (3R)-3-Hydroxypalmitoyl-[acyl-carrier protein] <=> trans-Hexadec-2-enoyl-[acp] + H2O (R04544, EC 4.2.1.59). Catalysed by 3-hydroxyacyl-[acyl-carrier protein] dehydratase / trans-2-decenoyl-[acyl-carrier protein] isomerase: fabA.
  trans-Hexadec-2-enoyl-[acp] <=> Hexadecanoyl-[acp]. Hexadecanoyl-[acp] + NAD+ <=> trans-Hexadec-2-enoyl-[acp] + NADH + H+ (R04969, EC 1.3.1.9). Catalysed by enoyl-[acyl-carrier protein] reductase / trans-2-enoyl-CoA reductase (NAD+): fabV.
  Acetyl-CoA <=> Malonyl-CoA. ATP + Acetyl-CoA + HCO3- <=> ADP + Orthophosphate + Malonyl-CoA (R00742, EC 6.4.1.2). Catalysed by acetyl-CoA carboxylase, biotin carboxylase subunit: accC (ACQ1W9_11020); acetyl-CoA carboxylase carboxyl transferase subunit beta: accD (ACQ1W9_08015).
  Acyl-[acyl-carrier protein] + Malonyl-[acyl-carrier protein] => 3-Oxoacyl-[acyl-carrier protein]. Acyl-[acyl-carrier protein] + Malonyl-[acyl-carrier protein] <=> 3-Oxoacyl-[acyl-carrier protein] + CO2 + Acyl-carrier protein (R02768, EC 2.3.1.179, 2.3.1.41). Catalysed by 3-oxoacyl-[acyl-carrier-protein] synthase I: fabB; 3-oxoacyl-[acyl-carrier-protein] synthase II: fabF.
  (3R)-3-Hydroxyacyl-[acyl-carrier protein] <=> trans-2,3-Dehydroacyl-[acyl-carrier protein]. (3R)-3-Hydroxyacyl-[acyl-carrier protein] <=> trans-2,3-Dehydroacyl-[acyl-carrier protein] + H2O (R10208, EC 4.2.1.59). Catalysed by 3-hydroxyacyl-[acyl-carrier protein] dehydratase / trans-2-decenoyl-[acyl-carrier protein] isomerase: fabA.
  trans-2,3-Dehydroacyl-[acyl-carrier protein] <=> Acyl-[acyl-carrier protein]. Acyl-[acyl-carrier protein] + NAD+ <=> trans-2,3-Dehydroacyl-[acyl-carrier protein] + NADH + H+ (R01403, EC 1.3.1.9). Catalysed by enoyl-[acyl-carrier protein] reductase / trans-2-enoyl-CoA reductase (NAD+): fabV.
  Hexadecanoyl-[acp] + Malonyl-[acyl-carrier protein] => 3-Oxostearoyl-[acp]. Hexadecanoyl-[acp] + Malonyl-[acyl-carrier protein] <=> 3-Oxostearoyl-[acp] + Acyl-carrier protein + CO2 (R07762, EC 2.3.1.179, 2.3.1.41). Catalysed by 3-oxoacyl-[acyl-carrier-protein] synthase I: fabB; 3-oxoacyl-[acyl-carrier-protein] synthase II: fabF.
  trans-Dec-2-enoyl-[acp] <=> cis-Dec-3-enoyl-[acp] (R07639, EC 5.3.3.14). Catalysed by 3-hydroxyacyl-[acyl-carrier protein] dehydratase / trans-2-decenoyl-[acyl-carrier protein] isomerase: fabA.
